One subsystem of Phenylobacterium-zucineum (paromita98/RECONSTRUCTION-OF-GENOME-SCALE-METABOLIC-MODEL), a genome-scale metabolic model of Phenylobacterium zucineum: 62 reactions and 17 genes.

reaction | equation | compartment | EC | gene rule | PMID
Dodecanoyl-[acyl-carrier protein]:malonyl-CoA C-acyltransferase(decarboxylating, oxoacyl- and enoyl-reducing) | H+ + NADH + (2E)-Dodecenoyl-[acp] => NAD + Dodecanoyl-ACP | cytosol | 2.3.1.86 | NC_011144_1_1326487_1327887 or NC_011144_1_1526138_1527742 or NC_011144_1_2136896_2138434 or NC_011144_1_2306868_2308439 or NC_011144_1_23624_22857 or NC_011144_1_2389174_2390700 or NC_011144_1_2878991_2877495 or NC_011144_1_2881995_2880433 or NC_011144_1_3138353_3136779 or NC_011144_1_3489479_3490900 or NC_011144_1_3738703_3737072 or NC_011144_1_726438_727973 | -
dodecanoyl-[acyl-carrier-protein]:malonyl-[acyl-carrier-protein] C-acyltransferase (decarboxylating) | H+ + Dodecanoyl-ACP + Malonyl-acyl-carrierprotein- => CO2 + 3-oxotetradecanoyl-acp + ACP | cytosol | 2.3.1.179, 2.3.1.41 | NC_011144_1_1326487_1327887 or NC_011144_1_1526138_1527742 or NC_011144_1_1760695_1761966 or NC_011144_1_1866326_1865367 or NC_011144_1_2136896_2138434 or NC_011144_1_2306868_2308439 or NC_011144_1_2389174_2390700 or NC_011144_1_25168_23960 or NC_011144_1_2878991_2877495 or NC_011144_1_2881995_2880433 or NC_011144_1_3138353_3136779 or NC_011144_1_3489479_3490900 or NC_011144_1_3738703_3737072 or NC_011144_1_726438_727973 | -
(3R)-3-Hydroxytetradecanoyl-[acyl-carrier-protein]:NADP+ oxidoreductase | NADP + HMA <=> H+ + NADPH + 3-oxotetradecanoyl-acp | cytosol | 2.3.1.86 | NC_011144_1_1326487_1327887 or NC_011144_1_1526138_1527742 or NC_011144_1_1759508_1760245 or NC_011144_1_2136896_2138434 or NC_011144_1_2306868_2308439 or NC_011144_1_2389174_2390700 or NC_011144_1_2878991_2877495 or NC_011144_1_2881995_2880433 or NC_011144_1_3138353_3136779 or NC_011144_1_3489479_3490900 or NC_011144_1_3738703_3737072 or NC_011144_1_726438_727973 | -
(3R)-3-Hydroxybutanoyl-[acyl-carrier-protein] hydro-lyase | (R)-3-Hydroxybutanoyl-[acyl-carrier protein] => H2O + But-2-enoyl-[acyl-carrier protein] | cytosol | 4.2.1.59, 4.2.1.58, 4.2.1.60, 4.2.1.61 | NC_011144_1_25713_25213 | -
Butyryl-[acyl-carrier protein]:malonyl-CoA C-acyltransferase(decarboxylating, oxoacyl- and enoyl-reducing) | H+ + NADH + But-2-enoyl-[acyl-carrier protein] => NAD + Butyryl-ACP | cytosol | 2.3.1.86 | NC_011144_1_1326487_1327887 or NC_011144_1_1526138_1527742 or NC_011144_1_2136896_2138434 or NC_011144_1_2306868_2308439 or NC_011144_1_23624_22857 or NC_011144_1_2389174_2390700 or NC_011144_1_2878991_2877495 or NC_011144_1_2881995_2880433 or NC_011144_1_3138353_3136779 or NC_011144_1_3489479_3490900 or NC_011144_1_3738703_3737072 or NC_011144_1_726438_727973 | -
butyryl-[acyl-carrier protein]:malonyl-[acyl-carrier-protein] C-acyltransferase (decarboxylating) | H+ + Butyryl-ACP + Malonyl-acyl-carrierprotein- => CO2 + 3-Oxohexanoyl-[acp] + ACP | cytosol | 2.3.1.179, 2.3.1.41 | NC_011144_1_1326487_1327887 or NC_011144_1_1526138_1527742 or NC_011144_1_1760695_1761966 or NC_011144_1_1866326_1865367 or NC_011144_1_2136896_2138434 or NC_011144_1_2306868_2308439 or NC_011144_1_2389174_2390700 or NC_011144_1_25168_23960 or NC_011144_1_2878991_2877495 or NC_011144_1_2881995_2880433 or NC_011144_1_3138353_3136779 or NC_011144_1_3489479_3490900 or NC_011144_1_3738703_3737072 or NC_011144_1_726438_727973 | -
(3R)-3-Hydroxyhexanoyl-[acyl-carrier-protein]:NADP+ oxidoreductase | NADP + D-3-Hydroxyhexanoyl-[acp] <=> H+ + NADPH + 3-Oxohexanoyl-[acp] | cytosol | 2.3.1.86 | NC_011144_1_1326487_1327887 or NC_011144_1_1526138_1527742 or NC_011144_1_1759508_1760245 or NC_011144_1_2136896_2138434 or NC_011144_1_2306868_2308439 or NC_011144_1_2389174_2390700 or NC_011144_1_2878991_2877495 or NC_011144_1_2881995_2880433 or NC_011144_1_3138353_3136779 or NC_011144_1_3489479_3490900 or NC_011144_1_3738703_3737072 or NC_011144_1_726438_727973 | -
3-hydroxyacyl-[acyl-carrier-protein] dehydratase (n-C4:0) | (R)-3-Hydroxyacyl-[acyl-carrier protein] <=> H2O + But-2-enoyl-[acyl-carrier protein] | cytosol | 4.2.1.59, 4.2.1.58, 4.2.1.60, 4.2.1.61 | NC_011144_1_25713_25213 | -
(3R)-3-Hydroxybutanoyl-[acyl-carrier-protein] hydro-lyase | D-3-Hydroxyhexanoyl-[acp] <=> H2O + (2E)-Hexenoyl-[acp] | cytosol | 2.3.1.86 | NC_011144_1_1326487_1327887 or NC_011144_1_1526138_1527742 or NC_011144_1_2136896_2138434 or NC_011144_1_2306868_2308439 or NC_011144_1_2389174_2390700 or NC_011144_1_25713_25213 or NC_011144_1_2878991_2877495 or NC_011144_1_2881995_2880433 or NC_011144_1_3138353_3136779 or NC_011144_1_3489479_3490900 or NC_011144_1_3738703_3737072 or NC_011144_1_726438_727973 | -
Hexanoyl-[acyl-carrier protein]:malonyl-CoA C-acyltransferase(decarboxylating, oxoacyl- and enoyl-reducing) | H+ + NADH + (2E)-Hexenoyl-[acp] => NAD + Hexanoyl-ACP | cytosol | 2.3.1.86 | NC_011144_1_1326487_1327887 or NC_011144_1_1526138_1527742 or NC_011144_1_2136896_2138434 or NC_011144_1_2306868_2308439 or NC_011144_1_23624_22857 or NC_011144_1_2389174_2390700 or NC_011144_1_2878991_2877495 or NC_011144_1_2881995_2880433 or NC_011144_1_3138353_3136779 or NC_011144_1_3489479_3490900 or NC_011144_1_3738703_3737072 or NC_011144_1_726438_727973 | -
hexanoyl-[acyl-carrier protein]:malonyl-[acyl-carrier-protein] C-acyltransferase (decarboxylating) | H+ + Hexanoyl-ACP + Malonyl-acyl-carrierprotein- => CO2 + 3-oxooctanoyl-acp + ACP | cytosol | 2.3.1.179, 2.3.1.41 | NC_011144_1_1326487_1327887 or NC_011144_1_1526138_1527742 or NC_011144_1_1760695_1761966 or NC_011144_1_1866326_1865367 or NC_011144_1_2136896_2138434 or NC_011144_1_2306868_2308439 or NC_011144_1_2389174_2390700 or NC_011144_1_25168_23960 or NC_011144_1_2878991_2877495 or NC_011144_1_2881995_2880433 or NC_011144_1_3138353_3136779 or NC_011144_1_3489479_3490900 or NC_011144_1_3738703_3737072 or NC_011144_1_726438_727973 | -
(3R)-3-Hydroxyoctanoyl-[acyl-carrier-protein]:NADP+ oxidoreductase | NADP + (R)-3-Hydroxyoctanoyl-[acyl-carrier protein] <=> H+ + NADPH + 3-oxooctanoyl-acp | cytosol | 2.3.1.86 | NC_011144_1_1326487_1327887 or NC_011144_1_1526138_1527742 or NC_011144_1_1759508_1760245 or NC_011144_1_2136896_2138434 or NC_011144_1_2306868_2308439 or NC_011144_1_2389174_2390700 or NC_011144_1_2878991_2877495 or NC_011144_1_2881995_2880433 or NC_011144_1_3138353_3136779 or NC_011144_1_3489479_3490900 or NC_011144_1_3738703_3737072 or NC_011144_1_726438_727973 | -
Hexanoyl-[acyl-carrier protein]:oxoacyl- and enoyl-reducing and thioester-hydrolysing) | H+ + NADPH + (2E)-Hexenoyl-[acp] => NADP + Hexanoyl-ACP | cytosol | 2.3.1.86, 2.3.1.85 | NC_011144_1_1326487_1327887 or NC_011144_1_1526138_1527742 or NC_011144_1_2136896_2138434 or NC_011144_1_2306868_2308439 or NC_011144_1_2389174_2390700 or NC_011144_1_2878991_2877495 or NC_011144_1_2881995_2880433 or NC_011144_1_3138353_3136779 or NC_011144_1_3489479_3490900 or NC_011144_1_3738703_3737072 or NC_011144_1_726438_727973 | -
(3R)-3-Hydroxypalmitoyl-[acyl-carrier-protein] hydro-lyase | R-3-hydroxypalmitoyl-acyl-carrierprotein- <=> H2O + (2E)-Hexadecenoyl-[acp] | cytosol | 2.3.1.86 | NC_011144_1_1326487_1327887 or NC_011144_1_1526138_1527742 or NC_011144_1_2136896_2138434 or NC_011144_1_2306868_2308439 or NC_011144_1_2389174_2390700 or NC_011144_1_25713_25213 or NC_011144_1_2878991_2877495 or NC_011144_1_2881995_2880433 or NC_011144_1_3138353_3136779 or NC_011144_1_3489479_3490900 or NC_011144_1_3738703_3737072 or NC_011144_1_726438_727973 | -
Hexadecanoyl-[acyl-carrier protein]:malonyl-CoA C-acyltransferase(decarboxylating, oxoacyl- and enoyl-reducing) | H+ + NADH + (2E)-Hexadecenoyl-[acp] => NAD + hexadecanoyl-acp | cytosol | 2.3.1.86 | NC_011144_1_1326487_1327887 or NC_011144_1_1526138_1527742 or NC_011144_1_2136896_2138434 or NC_011144_1_2306868_2308439 or NC_011144_1_23624_22857 or NC_011144_1_2389174_2390700 or NC_011144_1_2878991_2877495 or NC_011144_1_2881995_2880433 or NC_011144_1_3138353_3136779 or NC_011144_1_3489479_3490900 or NC_011144_1_3738703_3737072 or NC_011144_1_726438_727973 | -
trans hexadecenoyl-[acp] reductase | H+ + NADH + (2E)-Hexadecenoyl-[acp] => NAD + Palmitoyl-ACP | cytosol | 1.3.1.9 | NC_011144_1_23624_22857 | -
3-oxoacyl-[acyl-carrier-protein] synthase (n-C18:0) | H+ + Malonyl-acyl-carrierprotein- + Palmitoyl-ACP => CO2 + ACP + 3-Oxooctadecanoyl-[acyl-carrier protein] | cytosol | 2.3.1.179, 2.3.1.41 | NC_011144_1_1760695_1761966 or NC_011144_1_25168_23960 | -
3-oxoacyl-[acyl-carrier-protein] reductase (n-C18:0) | H+ + NADPH + 3-Oxooctadecanoyl-[acyl-carrier protein] <=> NADP + R-3-Hydroxyoctadecanoyl-acyl-carrierprotein- | cytosol | 1.1.1.100 | NC_011144_1_1759508_1760245 | -
3-hydroxyacyl-[acyl-carrier-protein] dehydratase (n-C18:0) | R-3-Hydroxyoctadecanoyl-acyl-carrierprotein- => H2O + trans-octadec-2-enoyl-[acyl-carrier protein] | cytosol | 4.2.1.59, 4.2.1.58, 4.2.1.60, 4.2.1.61 | NC_011144_1_25713_25213 | -
trans hexadecenoyl-[acp] reductase (NADPH, B-specific) | H+ + NADPH + (2E)-Hexadecenoyl-[acp] <=> NADP + Palmitoyl-ACP | cytosol | 1.3.1.39, 1.3.1.10 | - | -
(3R)-3-Hydroxybutanoyl-[acyl-carrier-protein] hydro-lyase | (R)-3-Hydroxyoctanoyl-[acyl-carrier protein] => H2O + (2E)-Octenoyl-[acp] | cytosol | 2.3.1.86 | NC_011144_1_1326487_1327887 or NC_011144_1_1526138_1527742 or NC_011144_1_2136896_2138434 or NC_011144_1_2306868_2308439 or NC_011144_1_2389174_2390700 or NC_011144_1_25713_25213 or NC_011144_1_2878991_2877495 or NC_011144_1_2881995_2880433 or NC_011144_1_3138353_3136779 or NC_011144_1_3489479_3490900 or NC_011144_1_3738703_3737072 or NC_011144_1_726438_727973 | -
Octanoyl-[acyl-carrier protein]:malonyl-CoA C-acyltransferase(decarboxylating, oxoacyl- and enoyl-reducing) | H+ + NADH + (2E)-Octenoyl-[acp] => NAD + Octanoyl-ACP | cytosol | 2.3.1.86 | NC_011144_1_1326487_1327887 or NC_011144_1_1526138_1527742 or NC_011144_1_2136896_2138434 or NC_011144_1_2306868_2308439 or NC_011144_1_23624_22857 or NC_011144_1_2389174_2390700 or NC_011144_1_2878991_2877495 or NC_011144_1_2881995_2880433 or NC_011144_1_3138353_3136779 or NC_011144_1_3489479_3490900 or NC_011144_1_3738703_3737072 or NC_011144_1_726438_727973 | -
Octanoyl-[acyl-carrier protein]:malonyl-[acyl-carrier-protein] C-acyltransferase (decarboxylating) | H+ + Octanoyl-ACP + Malonyl-acyl-carrierprotein- => CO2 + 3-oxodecanoyl-acp + ACP | cytosol | 2.3.1.179, 2.3.1.41 | NC_011144_1_1326487_1327887 or NC_011144_1_1526138_1527742 or NC_011144_1_1760695_1761966 or NC_011144_1_1866326_1865367 or NC_011144_1_2136896_2138434 or NC_011144_1_2306868_2308439 or NC_011144_1_2389174_2390700 or NC_011144_1_25168_23960 or NC_011144_1_2878991_2877495 or NC_011144_1_2881995_2880433 or NC_011144_1_3138353_3136779 or NC_011144_1_3489479_3490900 or NC_011144_1_3738703_3737072 or NC_011144_1_726438_727973 | -
(3R)-3-Hydroxydecanoyl-[acyl-carrier-protein]:NADP+ oxidoreductase | H+ + NADPH + 3-oxodecanoyl-acp => NADP + (R)-3-Hydroxydecanoyl-[acyl-carrier protein] | cytosol | 2.3.1.86 | NC_011144_1_1326487_1327887 or NC_011144_1_1526138_1527742 or NC_011144_1_1759508_1760245 or NC_011144_1_2136896_2138434 or NC_011144_1_2306868_2308439 or NC_011144_1_2389174_2390700 or NC_011144_1_2878991_2877495 or NC_011144_1_2881995_2880433 or NC_011144_1_3138353_3136779 or NC_011144_1_3489479_3490900 or NC_011144_1_3738703_3737072 or NC_011144_1_726438_727973 | -
(3R)-3-Hydroxybutanoyl-[acyl-carrier-protein] hydro-lyase | (R)-3-Hydroxydecanoyl-[acyl-carrier protein] <=> H2O + (2E)-Decenoyl-[acp] | cytosol | 2.3.1.86 | NC_011144_1_1326487_1327887 or NC_011144_1_1526138_1527742 or NC_011144_1_2136896_2138434 or NC_011144_1_2306868_2308439 or NC_011144_1_2389174_2390700 or NC_011144_1_25713_25213 or NC_011144_1_2878991_2877495 or NC_011144_1_2881995_2880433 or NC_011144_1_3138353_3136779 or NC_011144_1_3489479_3490900 or NC_011144_1_3738703_3737072 or NC_011144_1_726438_727973 | -
Decanoyl-[acyl-carrier protein]:malonyl-CoA C-acyltransferase(decarboxylating, oxoacyl- and enoyl-reducing) | H+ + NADH + (2E)-Decenoyl-[acp] => NAD + Decanoyl-ACP | cytosol | 2.3.1.86 | NC_011144_1_1326487_1327887 or NC_011144_1_1526138_1527742 or NC_011144_1_2136896_2138434 or NC_011144_1_2306868_2308439 or NC_011144_1_23624_22857 or NC_011144_1_2389174_2390700 or NC_011144_1_2878991_2877495 or NC_011144_1_2881995_2880433 or NC_011144_1_3138353_3136779 or NC_011144_1_3489479_3490900 or NC_011144_1_3738703_3737072 or NC_011144_1_726438_727973 | -
Decanoyl-[acyl-carrier protein]:malonyl-[acyl-carrier-protein] C-acyltransferase (decarboxylating) | H+ + Decanoyl-ACP + Malonyl-acyl-carrierprotein- => CO2 + 3-oxododecanoyl-acp + ACP | cytosol | 2.3.1.179, 2.3.1.41 | NC_011144_1_1326487_1327887 or NC_011144_1_1526138_1527742 or NC_011144_1_1760695_1761966 or NC_011144_1_1866326_1865367 or NC_011144_1_2136896_2138434 or NC_011144_1_2306868_2308439 or NC_011144_1_2389174_2390700 or NC_011144_1_25168_23960 or NC_011144_1_2878991_2877495 or NC_011144_1_2881995_2880433 or NC_011144_1_3138353_3136779 or NC_011144_1_3489479_3490900 or NC_011144_1_3738703_3737072 or NC_011144_1_726438_727973 | -
(3R)-3-Hydroxydodecanoyl-[acyl-carrier-protein]:NADP+ oxidoreductase | NADP + D-3-Hydroxydodecanoyl-[acp] <=> H+ + NADPH + 3-oxododecanoyl-acp | cytosol | 2.3.1.86 | NC_011144_1_1326487_1327887 or NC_011144_1_1526138_1527742 or NC_011144_1_1759508_1760245 or NC_011144_1_2136896_2138434 or NC_011144_1_2306868_2308439 or NC_011144_1_2389174_2390700 or NC_011144_1_2878991_2877495 or NC_011144_1_2881995_2880433 or NC_011144_1_3138353_3136779 or NC_011144_1_3489479_3490900 or NC_011144_1_3738703_3737072 or NC_011144_1_726438_727973 | -
Octanoyl-[acyl-carrier protein]:malonyl-CoA C-acyltransferase(decarboxylating, oxoacyl- and enoyl-reducing and thioester-hydrolysing) | H+ + NADPH + (2E)-Octenoyl-[acp] => NADP + Octanoyl-ACP | cytosol | 2.3.1.86, 2.3.1.85 | NC_011144_1_1326487_1327887 or NC_011144_1_1526138_1527742 or NC_011144_1_2136896_2138434 or NC_011144_1_2306868_2308439 or NC_011144_1_2389174_2390700 or NC_011144_1_2878991_2877495 or NC_011144_1_2881995_2880433 or NC_011144_1_3138353_3136779 or NC_011144_1_3489479_3490900 or NC_011144_1_3738703_3737072 or NC_011144_1_726438_727973 | -
(3R)-3-Hydroxypalmitoyl-[acyl-carrier-protein] hydro-lyase | HMA <=> H2O + (2E)-Tetradecenoyl-[acp] | cytosol | 2.3.1.86 | NC_011144_1_1326487_1327887 or NC_011144_1_1526138_1527742 or NC_011144_1_2136896_2138434 or NC_011144_1_2306868_2308439 or NC_011144_1_2389174_2390700 or NC_011144_1_25713_25213 or NC_011144_1_2878991_2877495 or NC_011144_1_2881995_2880433 or NC_011144_1_3138353_3136779 or NC_011144_1_3489479_3490900 or NC_011144_1_3738703_3737072 or NC_011144_1_726438_727973 | -
Tetradecanoyl-[acyl-carrier protein]:malonyl-CoA C-acyltransferase(decarboxylating, oxoacyl- and enoyl-reducing) | H+ + NADH + (2E)-Tetradecenoyl-[acp] => NAD + Myristoyl-ACP | cytosol | 2.3.1.86 | NC_011144_1_1326487_1327887 or NC_011144_1_1526138_1527742 or NC_011144_1_2136896_2138434 or NC_011144_1_2306868_2308439 or NC_011144_1_23624_22857 or NC_011144_1_2389174_2390700 or NC_011144_1_2878991_2877495 or NC_011144_1_2881995_2880433 or NC_011144_1_3138353_3136779 or NC_011144_1_3489479_3490900 or NC_011144_1_3738703_3737072 or NC_011144_1_726438_727973 | -
Tetradecanoyl-[acyl-carrier protein]:malonyl-[acyl-carrier-protein] C-acyltransferase (decarboxylating) | H+ + Myristoyl-ACP + Malonyl-acyl-carrierprotein- => CO2 + 3-oxohexadecanoyl-acp + ACP | cytosol | 2.3.1.179, 2.3.1.41 | NC_011144_1_1326487_1327887 or NC_011144_1_1526138_1527742 or NC_011144_1_1760695_1761966 or NC_011144_1_1866326_1865367 or NC_011144_1_2136896_2138434 or NC_011144_1_2306868_2308439 or NC_011144_1_2389174_2390700 or NC_011144_1_25168_23960 or NC_011144_1_2878991_2877495 or NC_011144_1_2881995_2880433 or NC_011144_1_3138353_3136779 or NC_011144_1_3489479_3490900 or NC_011144_1_3738703_3737072 or NC_011144_1_726438_727973 | -
(3R)-3-Hydroxypalmitoyl-[acyl-carrier-protein]:NADP+ oxidoreductase | NADP + R-3-hydroxypalmitoyl-acyl-carrierprotein- <=> H+ + NADPH + 3-oxohexadecanoyl-acp | cytosol | 2.3.1.86 | NC_011144_1_1326487_1327887 or NC_011144_1_1526138_1527742 or NC_011144_1_1759508_1760245 or NC_011144_1_2136896_2138434 or NC_011144_1_2306868_2308439 or NC_011144_1_2389174_2390700 or NC_011144_1_2878991_2877495 or NC_011144_1_2881995_2880433 or NC_011144_1_3138353_3136779 or NC_011144_1_3489479_3490900 or NC_011144_1_3738703_3737072 or NC_011144_1_726438_727973 | -
(3R)-3-Hydroxybutanoyl-[acyl-carrier protein]:NADP+ oxidoreductase | NADP + (R)-3-Hydroxybutanoyl-[acyl-carrier protein] <=> H+ + NADPH + Acetoacetyl-ACP | cytosol | 2.3.1.86 | NC_011144_1_1326487_1327887 or NC_011144_1_1526138_1527742 or NC_011144_1_1759508_1760245 or NC_011144_1_2136896_2138434 or NC_011144_1_2306868_2308439 or NC_011144_1_2389174_2390700 or NC_011144_1_2878991_2877495 or NC_011144_1_2881995_2880433 or NC_011144_1_3138353_3136779 or NC_011144_1_3489479_3490900 or NC_011144_1_3738703_3737072 or NC_011144_1_726438_727973 | -
Dodecanoyl-[acyl-carrier protein]: malonyl-CoA C-acyltransferase(decarboxylating, oxoacyl- and enoyl-reducing and thioester-hydrolysing) | H+ + NADPH + (2E)-Dodecenoyl-[acp] => NADP + Dodecanoyl-ACP | cytosol | 2.3.1.86, 2.3.1.85 | NC_011144_1_1326487_1327887 or NC_011144_1_1526138_1527742 or NC_011144_1_2136896_2138434 or NC_011144_1_2306868_2308439 or NC_011144_1_2389174_2390700 or NC_011144_1_2878991_2877495 or NC_011144_1_2881995_2880433 or NC_011144_1_3138353_3136779 or NC_011144_1_3489479_3490900 or NC_011144_1_3738703_3737072 or NC_011144_1_726438_727973 | -
acyl-[acyl-carrier-protein]:NAD+ oxidoreductase | H+ + NADH + trans-2,3-Dehydroacyl-[acyl-carrier protein] => NAD + Acyl-[acyl-carrier protein] | cytosol | 1.3.1.9 | NC_011144_1_23624_22857 | -
Acyl-[acyl-carrier protein]:NADP+ oxidoreductase (A-specific) | H+ + NADPH + trans-2,3-Dehydroacyl-[acyl-carrier protein] => NADP + Acyl-[acyl-carrier protein] | cytosol | 1.3.1.39, 1.3.1.10 | - | -
(3R)-3-Hydroxypalmitoyl-[acyl-carrier protein] hydro-lyase | R-3-hydroxypalmitoyl-acyl-carrierprotein- <=> H2O + 2-Hexadecenoyl-[acyl-carrier protein] | cytosol | 4.2.1.59, 4.2.1.58, 4.2.1.60, 4.2.1.61 | NC_011144_1_25713_25213 | -
rxn07579 | H+ + NADH + (2E)-Octadecenoyl-[acp] => NAD + Stearoyl-[acyl-carrier protein] | cytosol | 1.3.1.9 | NC_011144_1_23624_22857 | -
3-oxoacyl-[acyl-carrier-protein] synthase (n-C12:1) | H+ + Malonyl-acyl-carrierprotein- + cis-dec-3-enoyl-[acyl-carrier protein] => CO2 + ACP + 3-oxo-cis-dodec-5-enoyl-[acyl-carrier protein] | cytosol | 2.3.1.179, 2.3.1.41 | NC_011144_1_1760695_1761966 or NC_011144_1_25168_23960 | -
3-oxoacyl-[acyl-carrier-protein] reductase (n-C12:1) | H+ + NADPH + 3-oxo-cis-dodec-5-enoyl-[acyl-carrier protein] <=> NADP + (R)-3-hydroxy-cis-dodec-5-enoyl-[acyl-carrier protein] | cytosol | 1.1.1.100 | NC_011144_1_1759508_1760245 | -
3-hydroxyacyl-[acyl-carrier-protein] dehydratase (n-C12:1) | (R)-3-hydroxy-cis-dodec-5-enoyl-[acyl-carrier protein] => H2O + trans-3-cis-5-dodecenoyl-[acyl-carrier protein] | cytosol | 4.2.1.59, 4.2.1.58, 4.2.1.60, 4.2.1.61 | NC_011144_1_25713_25213 | -
enoyl-[acyl-carrier-protein] reductase (NADH) (n-C12:1) | H+ + NADH + trans-3-cis-5-dodecenoyl-[acyl-carrier protein] <=> NAD + cis-dodec-5-enoyl-[acyl-carrier protein] | cytosol | 1.3.1.9 | NC_011144_1_23624_22857 | -
3-oxoacyl-[acyl-carrier-protein] synthase (n-C14:1) | H+ + Malonyl-acyl-carrierprotein- + cis-dodec-5-enoyl-[acyl-carrier protein] => CO2 + ACP + 3-oxo-cis-myristol-7-eoyl-[acyl-carrier protein] | cytosol | 2.3.1.179, 2.3.1.41 | NC_011144_1_1760695_1761966 or NC_011144_1_25168_23960 | -
3-oxoacyl-[acyl-carrier-protein] reductase (n-C14:1) | H+ + NADPH + 3-oxo-cis-myristol-7-eoyl-[acyl-carrier protein] <=> NADP + (R)-3-hydroxy-cis-myristol-7-eoyl-[acyl-carrier protein] | cytosol | 1.1.1.100 | NC_011144_1_1759508_1760245 | -
3-hydroxyacyl-[acyl-carrier-protein] dehydratase (n-C14:1) | (R)-3-hydroxy-cis-myristol-7-eoyl-[acyl-carrier protein] => H2O + trans-3-cis-7-myristoleoyl-[acyl-carrier protein] | cytosol | 4.2.1.59, 4.2.1.58, 4.2.1.60, 4.2.1.61 | NC_011144_1_25713_25213 | -
enoyl-[acyl-carrier-protein] reductase (NADH) (n-C14:1) | H+ + NADH + trans-3-cis-7-myristoleoyl-[acyl-carrier protein] <=> NAD + Tetradecenoyl-ACP | cytosol | 1.3.1.9 | NC_011144_1_23624_22857 | -
3-oxoacyl-[acyl-carrier-protein] synthase (n-C16:1) | H+ + Malonyl-acyl-carrierprotein- + Tetradecenoyl-ACP => CO2 + ACP + 3-oxo-cis-palm-9-eoyl-[acyl-carrier protein] | cytosol | 2.3.1.179, 2.3.1.41 | NC_011144_1_1760695_1761966 or NC_011144_1_25168_23960 | -
3-oxoacyl-[acyl-carrier-protein] reductase (n-C16:1) | H+ + NADPH + 3-oxo-cis-palm-9-eoyl-[acyl-carrier protein] <=> NADP + (R)-3-hydroxy-cis-palm-9-eoyl-[acyl-carrier protein] | cytosol | 1.1.1.100 | NC_011144_1_1759508_1760245 | -
3-hydroxyacyl-[acyl-carrier-protein] dehydratase (n-C16:1) | (R)-3-hydroxy-cis-palm-9-eoyl-[acyl-carrier protein] => H2O + trans-3-cis-9-palmitoleoyl-[acyl-carrier protein] | cytosol | 4.2.1.59, 4.2.1.58, 4.2.1.60, 4.2.1.61 | NC_011144_1_25713_25213 | -
enoyl-[acyl-carrier-protein] reductase (NADH) (n-C16:1) | H+ + NADH + trans-3-cis-9-palmitoleoyl-[acyl-carrier protein] <=> NAD + Hexadecenoyl-ACP | cytosol | 1.3.1.9 | NC_011144_1_23624_22857 | -
3-oxoacyl-[acyl-carrier-protein] synthase (n-C18:1) | H+ + Malonyl-acyl-carrierprotein- + Hexadecenoyl-ACP => CO2 + ACP + 3-oxo-cis-vacc-11-enoyl-[acyl-carrier protein] | cytosol | 2.3.1.179, 2.3.1.41 | NC_011144_1_1760695_1761966 or NC_011144_1_25168_23960 | -
3-oxoacyl-[acyl-carrier-protein] reductase (n-C18:1) | H+ + NADPH + 3-oxo-cis-vacc-11-enoyl-[acyl-carrier protein] <=> NADP + (R)-3-hydroxy-cis-vacc-11-enoyl-[acyl-carrier protein] | cytosol | 1.1.1.100 | NC_011144_1_1759508_1760245 | -
3-hydroxyacyl-[acyl-carrier-protein] dehydratase (n-C18:1) | (R)-3-hydroxy-cis-vacc-11-enoyl-[acyl-carrier protein] => H2O + trans-3-cis-11-vacceoyl-[acyl-carrier protein] | cytosol | 4.2.1.59, 4.2.1.58, 4.2.1.60, 4.2.1.61 | NC_011144_1_25713_25213 | -
enoyl-[acyl-carrier-protein] reductase (NADH) (n-C18:1) | H+ + NADH + trans-3-cis-11-vacceoyl-[acyl-carrier protein] <=> NAD + Octadecenoyl-ACP | cytosol | 1.3.1.9 | NC_011144_1_23624_22857 | -
b-ketoacyl synthetase (Iso-C14:0) | 12 H+ + 8 NADPH + 4 Malonyl-acyl-carrierprotein- + Iso-C6:0 ACP => 4 CO2 + 4 H2O + 8 NADP + 4 ACP + Iso-C14:0 ACP | cytosol | 2.3.1.179, 2.3.1.41 | NC_011144_1_1760695_1761966 or NC_011144_1_25168_23960 | -
b-ketoacyl synthetase (Iso-C15:0) | 12 H+ + 8 NADPH + 4 Malonyl-acyl-carrierprotein- + Iso-C7:0 ACP => 4 CO2 + 4 H2O + 8 NADP + 4 ACP + iso-C15:0 ACP | cytosol | 2.3.1.179, 2.3.1.41 | NC_011144_1_1760695_1761966 or NC_011144_1_25168_23960 | -
b-ketoacyl synthetase (C15:0) | 15 H+ + 10 NADPH + 5 Malonyl-acyl-carrierprotein- + Fatty Acid (n-C5:0 ACP) => 5 CO2 + 5 H2O + 10 NADP + 5 ACP + pentadecanoyl-ACP (n-C15:0ACP) | cytosol | 2.3.1.179, 2.3.1.41 | NC_011144_1_1760695_1761966 or NC_011144_1_25168_23960 | -
b-ketoacyl synthetase (Iso-C16:0) | 15 H+ + 10 NADPH + 5 Malonyl-acyl-carrierprotein- + Iso-C6:0 ACP => 5 CO2 + 5 H2O + 10 NADP + 5 ACP + Iso-C16:0 ACP | cytosol | 2.3.1.179, 2.3.1.41 | NC_011144_1_1760695_1761966 or NC_011144_1_25168_23960 | -
b-ketoacyl synthetase (C17:0) | 18 H+ + 12 NADPH + 6 Malonyl-acyl-carrierprotein- + Fatty Acid (n-C5:0 ACP) => 6 CO2 + 6 H2O + 12 NADP + 6 ACP + heptadecanoyl-ACP (n-C17:0ACP) | cytosol | 2.3.1.179, 2.3.1.41 | NC_011144_1_1760695_1761966 or NC_011144_1_25168_23960 | -
MALONYL-ACPDECARBOX-RXN | H+ + Malonyl-acyl-carrierprotein- => CO2 + Acetyl-ACP | cytosol | 2.3.1.179, 2.3.1.41 | NC_011144_1_1760695_1761966 or NC_011144_1_25168_23960 | -
Acyl-[acyl-carrier-protein]:malonyl-[acyl-carrier-protein] C-acyltransferase (decarboxylating) | H+ + Malonyl-acyl-carrierprotein- + Acetyl-ACP => CO2 + Acetoacetyl-ACP + ACP | cytosol | 2.3.1.179, 2.3.1.41 | NC_011144_1_1326487_1327887 or NC_011144_1_1526138_1527742 or NC_011144_1_1760695_1761966 or NC_011144_1_1866326_1865367 or NC_011144_1_2136896_2138434 or NC_011144_1_2306868_2308439 or NC_011144_1_2389174_2390700 or NC_011144_1_25168_23960 or NC_011144_1_2878991_2877495 or NC_011144_1_2881995_2880433 or NC_011144_1_3138353_3136779 or NC_011144_1_3489479_3490900 or NC_011144_1_3738703_3737072 or NC_011144_1_726438_727973 | -

Subsystem: fatty acid elongation -- saturated